1496.3070.PATRIC.KEGGprot.bhi (csbl/cdifficile_diet_interactions): Chloroalkane and chloroalkene degradation
Organism: an organism or community that the file does not name
7 reactions and 8 genes.
The model file names no subsystems; reactions are grouped by the subsystem or pathway that their identifiers have in BiGG, VMH, KEGG or MetaCyc, so a group may be only a fragment of its pathway.
Identifiers like pdc:CDIF630_03291 are KEGG genes, often of other species, which seem to stand in for this genome's matching genes.

- cis-3-Chloro-2-propene-1-ol + NAD <=> cis-3-Chloroallyl aldehyde + NADH + H+ in the cytosol. cis-3-Chloro-2-propene-1-ol:NAD+ oxidoreductase (EC 1.1.1.1), encoded by pdc:CDIF630_03291 or pfu:PF0075 or pdc:CDIF630_03250 or toc:Toce_0214.
- H2O + cis-3-Chloroallyl aldehyde => cis-3-Chloroacrylic acid + 3 H+ in the cytosol. rxn06890 (EC 1.2.1.3), encoded by cdf:CD630_22060.
- Ethyne + H2O + ATP + H+ + Reducedferredoxin <=> Ethylene + ADP + Phosphate + Oxidizedferredoxin in the cytosol. Reduced Ferredoxin:Acetylene Oxidoreductase (Atp-Hydrolysing) (EC 1.18.6.1), encoded by metf:CFE53_03355 or mzi:HWN40_01995.
- 2-Chloroethanal + H2O + NAD <=> Chloroacetic acid + NADH + 2 H+ in the cytosol. Chloroacetaldehyde:NAD+ oxidoreductase (EC 1.2.1.-, 1.2.1.3), encoded by cdf:CD630_22060.
- PCE + H+ <=> TCE + Cl- in the cytosol. rxn03790 (EC 1.97.1.8), encoded by shal:SHALO_1495.
- TCE + H+ <=> cis-1,2-Dichloroethene + Cl- in the cytosol. rxn03792 (EC 1.97.1.8), encoded by shal:SHALO_1495.
- H+ + TCE <=> trans-1,2-Dichloroethene + Cl- in the cytosol. rxn03791 (EC 1.97.1.8), encoded by shal:SHALO_1495.